A KEGG organism pathway
Organism: Shewanella baltica OS155 (Prokaryotes > Bacteria > other Gammaproteobacteria > Shewanella)
The steps and any description are KEGG's general ones. This genome's genes are matched to them by orthology.

Genes:
  Sbal_2927: flagellar hook-basal body complex subunit FliE [K02408]
  Sbal_3980: flagellar hook-basal body complex subunit FliE [K02408]
  Sbal_2926: flagellar M-ring protein FliF [K02409]
  Sbal_3979: flagellar M-ring protein FliF [K02409]
  Sbal_2925: flagellar motor switch protein FliG [K02410]
  Sbal_3978: flagellar motor switch protein FliG [K02410]
  Sbal_2924: flagellar assembly protein FliH [K02411]
  Sbal_3977: flagellar assembly protein FliH [K02411]
  Sbal_2923: flagellar protein export ATPase FliI [K02412; EC 7.4.2.8]
  Sbal_3976: ATPase, FliI/YscN family [K02412; EC 7.4.2.8]
  Sbal_2922: flagellar export protein FliJ [K02413]
  Sbal_2921: flagellar hook-length control protein [K02414]
  Sbal_3952: flagellar hook-length control protein [K02414]
  Sbal_2920: flagellar basal body-associated protein FliL [K02415]
  Sbal_3951: flagellar basal body-associated protein FliL [K02415]
  Sbal_4228: flagellar basal body-associated protein FliL [K02415]
  Sbal_2919: flagellar motor switch protein FliM [K02416]
  Sbal_2918: flagellar motor switch protein FliN [K02417]
  Sbal_3983: surface presentation of antigens (SPOA) protein [K02417]
  Sbal_2917: flagellar biosynthesis protein, FliO [K02418]
  Sbal_2916: flagellar biosynthetic protein FliP [K02419]
  Sbal_3984: flagellar biosynthetic protein FliP [K02419]
  Sbal_2915: flagellar biosynthetic protein FliQ [K02420]
  Sbal_3985: export protein FliQ, family 3 [K02420]
  Sbal_2914: flagellar biosynthetic protein FliR [K02421]
  Sbal_3986: flagellar biosynthetic protein FliR [K02421]
  Sbal_2912: flagellar biosynthesis protein FlhA [K02400]
  Sbal_3988: flagellar biosynthesis protein FlhA [K02400]
  Sbal_2913: flagellar biosynthetic protein FlhB [K02401]
  Sbal_3987: flagellar biosynthetic protein FlhB [K02401]
  Sbal_2950: SAF domain [K02386]
  Sbal_3972: SAF domain [K02386]
  Sbal_2947: flagellar basal-body rod protein FlgB [K02387]
  Sbal_3971: flagellar basal-body rod protein FlgB [K02387]
  Sbal_2946: flagellar basal-body rod protein FlgC [K02388]
  Sbal_3970: flagellar basal-body rod protein FlgC [K02388]
  Sbal_2945: flagellar hook capping protein [K02389]
  Sbal_3969: flagellar hook capping protein [K02389]
  Sbal_2944: flagellar basal body FlaE domain protein [K02390]
  Sbal_3968: flagellar basal body FlaE domain protein [K02390]
  Sbal_2943: flagellar basal-body rod protein FlgF [K02391]
  Sbal_3967: flagellar basal-body rod protein FlgF [K02391]
  Sbal_2942: flagellar basal-body rod protein FlgG [K02392]
  Sbal_3966: flagellar basal-body rod protein FlgG [K02392]
  Sbal_2941: flagellar L-ring protein [K02393]
  Sbal_3965: flagellar L-ring protein [K02393]
  Sbal_2940: flagellar P-ring protein [K02394]
  Sbal_3964: flagellar P-ring protein [K02394]
  Sbal_2939: flagellar rod assembly protein/muramidase FlgJ [K02395]
  Sbal_3963: conserved hypothetical protein [K02395]
  Sbal_2938: flagellar hook-associated protein FlgK [K02396]
  Sbal_3962: flagellar hook-associated protein FlgK [K02396]
  Sbal_2937: flagellar hook-associated protein 3 [K02397]
  Sbal_3961: flagellar hook-associated protein 3 [K02397]
  Sbal_2953: protein of unknown function DUF400 [K09860]
  Sbal_3648: Sel1 domain protein repeat-containing protein [K21217]
  Sbal_1740: OmpA/MotB domain protein [K21218]
  Sbal_2935: flagellin domain protein [K02406]
  Sbal_2936: flagellin domain protein [K02406]
  Sbal_3956: flagellin domain protein [K02406]
  Sbal_3957: flagellin domain protein [K02406]
  Sbal_3958: flagellin domain protein [K02406]
  Sbal_3959: flagellin domain protein [K02406]
  Sbal_2933: flagellar hook-associated 2 domain protein [K02407]
  Sbal_3955: flagellar hook-associated 2 domain protein [K02407]
  Sbal_2931: flagellar protein FliS [K02422]
  Sbal_3954: flagellar protein FliS [K02422]
  Sbal_1360: MotA/TolQ/ExbB proton channel [K02556]
  Sbal_1361: OmpA/MotB domain protein [K02557]
  Sbal_3946: OmpA/MotB domain protein [K02557]
  Sbal_2951: anti-sigma-28 factor, FlgM [K02398]
  Sbal_3973: conserved hypothetical protein [K02398]
  Sbal_2952: FlgN family protein [K02399]
  Sbal_3974: conserved hypothetical protein [K02399]
  Sbal_1144: RNA polymerase, sigma 70 subunit, RpoD [K03086]
  Sbal_2930: sigma54 specific transcriptional regulator, Fis family [K10941]
  Sbal_3668: RNA polymerase, sigma 54 subunit, RpoN [K03092]
  Sbal_2928: two component, sigma54 specific, transcriptional regulator, Fis family [K10943]
  Sbal_3981: sigma54 specific transcriptional regulator, Fis family [K10943]
  Sbal_2909: RNA polymerase, sigma 28 subunit, FliA/WhiG family [K02405]
  Sbal_3950: RNA polymerase, sigma 28 subunit, FliA/WhiG family [K02405]

This pathway is Flagellar assembly - Shewanella baltica OS155.
KEGG pathway sbl02040
Class: Cellular Processes > Cell motility
